Metabolic pathways in Komagataella pastoris
Subsystem of Pichia pastoris (Schwebus/DTU_Biobuilders_2021), a genome-scale metabolic model of Komagataella pastoris. It holds 28 reactions and 38 genes.

- UDP-glucose_C15H24N2O17P2 + Sterol_C17H28O ⇌ UDP_C9H14N2O12P2 + Sterol 3-beta-D-glucoside_C23H38O6 in the cytosol. UDPglucose:sterol 3-O-beta-D-glucosyltransferase, encoded by PAS_chr4_0167.
- Enzyme N6-(dihydrolipoyl)lysine_C8H16NOS2R + NAD+_C21H28N7O14P2 ⇌ H+_H + Enzyme N6-(lipoyl)lysine_C8H14NOS2R + NADH_C21H29N7O14P2 in the mitochondrion. protein N6-(dihydrolipoyl)lysine:NAD+ oxidoreductase, encoded by PAS_chr2-2_0048.
- Ubiquinone_C14H18O4(C5H8)n + Reduced electron-transferring flavoprotein ⇌ Ubiquinol_C14H20O4(C5H8)n + Electron-transferring flavoprotein in the mitochondrion. Electron-transferring-flavoprotein:ubiquinone oxidoreductase, encoded by PAS_chr1-4_0058.
- S-Adenosyl-L-methionine_C15H22N6O5S + tRNA guanine_C10H14N5O8P(C5H8O6PR)n(C5H8O6PR)n ⇌ S-Adenosyl-L-homocysteine_C14H20N6O5S + tRNA containing N2-methylguanine_C11H16N5O8P(C5H8O6PR)n(C5H8O6PR)n in the mitochondrion. S-Adenosyl-L-methionine:tRNA guanine N2-methyltransferase, encoded by PAS_chr2-1_0090.
- S-Adenosyl-L-methionine_C15H22N6O5S + tRNA guanine_C10H14N5O8P(C5H8O6PR)n(C5H8O6PR)n ⇌ S-Adenosyl-L-homocysteine_C14H20N6O5S + tRNA containing N2-methylguanine_C11H16N5O8P(C5H8O6PR)n(C5H8O6PR)n in the cytosol. S-Adenosyl-L-methionine:tRNA guanine N2-methyltransferase, encoded by PAS_chr2-1_0090.
- S-Adenosyl-L-methionine_C15H22N6O5S + Peptide 2-(3-carboxy-3-aminopropyl)-L-histidine_C11H15N5O4R2 ⇌ S-Adenosyl-L-homocysteine_C14H20N6O5S + Peptide 2-[3-carboxy-3-(methylammonio)propyl]-L-histidine_C12H17N5O4R2 in the cytosol. S-Adenosyl-L-methionine:2-(3-carboxy-3-aminopropyl)-L-histidine methyltransferase, encoded by PAS_chr2-1_0577.
- Tetradecanoyl-CoA_C35H62N7O17P3S + Glycylpeptide_C2H5NO2(C2H2NOR)n ⇌ CoA_C21H36N7O16P3S + N-Tetradecanoylglycylpeptide_C16H31NO3(C2H2NOR)n in the cytosol. Tetradecanoyl-CoA:glycylpeptide N-tetradecanoyltransferase, encoded by PAS_chr3_1025.
- CoA_C21H36N7O16P3S + (S)-3-Hydroxy-3-methylglutaryl-CoA_C27H44N7O20P3S ⇌ H2O_H2O + Acetyl-CoA_C23H38N7O17P3S + Acetoacetyl-CoA_C25H40N7O18P3S in the cytosol. acetyl-CoA:acetoacetyl-CoA C-acetyltransferase, encoded by PAS_chr2-1_0191.
- H2O_H2O + Oxygen_O2 + Methylamine_CH5N → H2O2_H2O2 + NH3_NH3 + Formaldehyde_CH2O in the cytosol. methylamine:oxygen oxidoreductase (deaminating) (copper-containing), encoded by PAS_chr2-1_0307 or PAS_chr4_0621 or PAS_chr1-4_0441.
- H2O_H2O + 4-Nitrophenyl phosphate_C6H6NO6P → Orthophosphate_H3PO4 + 4-Nitrophenol_C6H5NO3 in the cytosol. 4-Nitrophenyl phosphate phosphohydrolase, encoded by PAS_chr2-2_0034.
- 4a-Hydroxytetrahydrobiopterin_C9H15N5O4 ⇌ H2O_H2O + Dihydrobiopterin_C9H13N5O3 in the cytosol. 4a-hydroxytetrahydrobiopterin hydro-lyase, encoded by PAS_chr1-4_0110.
- H2O_H2O + Oxygen_O2 + Cadaverine_C5H14N2 → H2O2_H2O2 + NH3_NH3 + 5-Aminopentanal_C5H11NO in the cytosol. primary-amine oxidase, encoded by PAS_chr2-1_0307 or PAS_chr4_0621 or PAS_chr1-4_0441.
- H2O_H2O + NAD+_C21H28N7O14P2 + Hypotaurine_C2H7NO2S → NADH_C21H29N7O14P2 + H+_H + Taurine_C2H7NO3S in the cytosol. hypotaurine:NAD+ oxidoreductase, no gene assigned.
- 2-Oxoglutarate_C5H6O5 + Oxygen_O2 + Taurine_C2H7NO3S → CO2_CO2 + Succinate_C4H6O4 + Sulfite_H2SO3 + Aminoacetaldehyde_C2H5NO in the cytosol. Taurine, 2-oxoglutarate:O2 oxidoreductase (sulfite-forming), encoded by PAS_chr2-1_0014 or PAS_chr2-1_0198 or PAS_c034_0014.
- NAD+_C21H28N7O14P2 + 3-Oxo-5alpha-steroid_C19H30O ⇌ NADH_C21H29N7O14P2 + 3-Oxo-delta4-steroid_C19H28O + Reduced acceptor in the cytosol. 3-Oxo-5alpha-steroid:(acceptor) delta4-oxidoreductase, encoded by PAS_chr1-4_0673.
- NADH_C21H29N7O14P2 + H+_H + 2 Oxygen_O2 + 2 Nitric oxide_NO ⇌ NAD+_C21H28N7O14P2 + 2 Nitrate_HNO3 in the cytosol. nitric oxide, NAD(P)H2:oxygen oxidoreductase, encoded by PAS_chr1-4_0188.
- H+_H + NADPH_C21H30N7O17P3 + Palmitoylglycerone phosphate_C19H37O7P → NADP+_C21H29N7O17P3 + 1-Palmitoylglycerol 3-phosphate_C19H39O7P in the cytosol. 1-Palmitoylglycerol-3-phosphate:NADP+ oxidoreductase, encoded by PAS_chr2-2_0063.
- H+_H + NADP+_C21H29N7O17P3 + 2 Reduced ferredoxin ⇌ NADPH_C21H30N7O17P3 + 2 Oxidized ferredoxin in the cytosol. Ferredoxin:NADP+ oxidoreductase, encoded by PAS_chr3_0058.
- H+_H + NADPH_C21H30N7O17P3 + 2 Quinone_C6H4O2 ⇌ NADP+_C21H29N7O17P3 + 2 Semiquinone in the cytosol. NADPH2:quinone oxidoreductase, encoded by PAS_chr1-4_0559.
- H+_H + NADPH_C21H30N7O17P3 + 2 trans,trans-Farnesyl diphosphate_C15H28O7P2 ⇌ 2 Diphosphate_P2H4O7 + NADP+_C21H29N7O17P3 + Squalene_C30H50 in the cytosol. squalene synthase, encoded by PAS_chr3_0317.
- 2 H+_H + 2-Oxoglutarate_C5H6O5 + L-Glutamine_C5H10N2O3 + 2 Reduced ferredoxin → 2 L-Glutamate_C5H9NO4 + 2 Oxidized ferredoxin in the cytosol. L-glutamate:ferredoxin oxidoreductase (transaminating), encoded by PAS_chr3_1024.
- Dolichyl phosphate D-mannose_C26H47O9P(C5H8)n + Protein serine_C4H6N2O3R2 ⇌ Dolichyl phosphate_C20H37O4P(C5H8)n + G13027 in the ER. dolichyl-phosphate-mannose-protein mannosyltransferase, encoded by PAS_chr2-1_0256 or PAS_chr2-1_0212 or PAS_chr4_0777 or PAS_chr1-1_0286.
- Dimethylallyl diphosphate_C5H12O7P2 + tRNA_C10H17O10PR2(C5H8O6PR)n → Diphosphate_P2H4O7 + tRNA containing 6-isopentenyladenosine_C15H22N5O7P(C5H8O6PR)n(C5H8O6PR)n in the cytosol. delta2-isopentenyl-diphosphate:tRNA isopentenyltransferase, encoded by PAS_chr1-3_0185.
- Phosphatidylethanolamine_C7H12NO8PR2 + G00140 ⇌ Diacylglycerol_C5H6O5R2 + G00141 in the ER. Transferases, encoded by PAS_chr1-4_0381.
- ATP_C10H16N5O13P3 + [Isocitrate dehydrogenase (NADP+)]_C4H6N2O3R2 ⇌ ADP_C10H15N5O10P2 + [Isocitrate dehydrogenase (NADP+)] phosphate_C4H7N2O6PR2 in the cytosol. ATP:[isocitrate dehydrogenase (NADP+)] phosphotransferase, encoded by PAS_chr3_0349.
- tRNA uridine_C9H13N2O9P(C5H8O6PR)n(C5H8O6PR)n ⇌ tRNA pseudouridine_C9H13N2O9P(C5H8O6PR)n(C5H8O6PR)n in the cytosol. tRNA-uridine uracilmutase, encoded by PAS_chr1-4_0212 or PAS_chr1-3_0271 or PAS_chr2-1_0067 or PAS_chr2-2_0149 or PAS_chr3_1088.
- tRNA uridine_C9H13N2O9P(C5H8O6PR)n(C5H8O6PR)n ⇌ tRNA pseudouridine_C9H13N2O9P(C5H8O6PR)n(C5H8O6PR)n in the mitochondrion. tRNA-uridine uracilmutase, encoded by PAS_chr2-1_0777 or PAS_chr4_0178.
- 3-Sulfino-L-alanine_C3H7NO4S → CO2_CO2 + Hypotaurine_C2H7NO2S in the cytosol. 3-Sulfino-L-alanine carboxy-lyase, encoded by PAS_chr3_0965 or PAS_chr2-1_0343.

Genes: PAS_chr2-1_0014, PAS_chr2-1_0198, PAS_c034_0014, PAS_chr2-1_0191, PAS_chr1-4_0673, PAS_chr4_0167, PAS_chr2-2_0048, PAS_chr2-2_0063, PAS_chr3_0058, PAS_chr2-1_0307, PAS_chr4_0621, PAS_chr1-4_0441, PAS_chr1-4_0058, PAS_chr1-4_0559, PAS_chr2-1_0090, PAS_chr2-1_0577, PAS_chr3_1025, PAS_chr2-1_0256, PAS_chr2-1_0212, PAS_chr4_0777, PAS_chr1-1_0286, PAS_chr3_0317, PAS_chr1-3_0185, PAS_chr1-4_0381, PAS_chr3_0349, PAS_chr2-2_0034, PAS_chr1-4_0110, PAS_chr1-4_0212, PAS_chr1-3_0271, PAS_chr2-1_0067, PAS_chr2-2_0149, PAS_chr3_1088, PAS_chr2-1_0777, PAS_chr4_0178, PAS_chr3_0965, PAS_chr2-1_0343, PAS_chr1-4_0188, PAS_chr3_1024